Amino sugar and nucleotide sugar metabolism in Clostridium cellulovorans (strain ATCC 35296 / DSM 3052 / OCM 3 / 743B)
Subsystem of Path2Models BMID000000141134, a genome-scale metabolic model of Clostridium cellulovorans (strain ATCC 35296 / DSM 3052 / OCM 3 / 743B). It holds 36 reactions and 57 genes.
The model assigns no subsystems; reactions are grouped by the KEGG pathway of their KEGG reaction, so a group may be only a fragment of its pathway. Arrows are two-way because the pipeline did not curate directions.

1. UDP-glucose 4-epimerase, EC 5.1.3.2
   UDP-D-glucose(2-) ⇌ UDP-alpha-D-galactose  (intracellular)
   Genes: Clocel_0897 or Clocel_4089 or MetaCyc_GIXD_4195_MONOMER

2. UDP-glucose:alpha-D-galactose-1-phosphate uridylyltransferase, EC 2.7.7.12
   alpha-D-galactose 1-phosphate(2-) + UDP-D-glucose(2-) ⇌ alpha-D-glucose 1-phosphate(2-) + UDP-alpha-D-galactose  (intracellular)
   Genes: Clocel_4088 or MetaCyc_GIXD_732_MONOMER or MetaCyc_GIXD_4194_MONOMER

3. alpha-D-Glucose 1-phosphate 1,6-phosphomutase, EC 5.4.2.10, 5.4.2.2, 5.4.2.5, 5.4.2.6, 5.4.2.8
   alpha-D-glucose 6-phosphate(2-) ⇌ alpha-D-glucose 1-phosphate(2-)  (intracellular)
   Genes: Clocel_2120 or MetaCyc_GIXD_2185_MONOMER or MetaCyc_GIXD_2887_MONOMER

4. UTP:alpha-D-glucose-1-phosphate uridylyltransferase, EC 2.7.7.9
   H(+) + diphosphate(3-) + UDP-D-glucose(2-) ⇌ H(+) + UTP (3-) + alpha-D-glucose 1-phosphate(2-)  (intracellular)
   Genes: Clocel_2118 or MetaCyc_GIXD_2183_MONOMER

5. ATP:alpha-D-glucose-1-phosphate adenylyltransferase, EC 2.7.7.27
   H(+) + ATP + alpha-D-glucose 1-phosphate(2-) ⇌ diphosphate(3-) + ADP-D-glucose  (intracellular)
   Genes: Clocel_2795 or Clocel_2890 or Clocel_2891 or MetaCyc_GIXD_2868_MONOMER or MetaCyc_GIXD_2971_MONOMER or MetaCyc_GIXD_2867_MONOMER or MetaCyc_GIXD_2972_MONOMER

6. GTP:alpha-D-mannose-1-phosphate guanylyltransferase, EC 2.7.7.13
   H(+) + GTP + alpha-D-mannose 1-phosphate(2-) ⇌ diphosphate(3-) + GDP-alpha-D-mannose  (intracellular)
   Genes: Clocel_0342 or MetaCyc_GIXD_595_MONOMER or MetaCyc_GIXD_1332_MONOMER

7. GDP:D-mannose-1-phosphate guanylyltransferase, EC 2.7.7.22
   H(+) + GDP-alpha-D-mannose + phosphate ⇌ H(+) + GDP(2-) + alpha-D-mannose 1-phosphate(2-)  (intracellular)
   Genes: Clocel_0342

8. D-mannose 6-phosphate 1,6-phosphomutase, EC 5.4.2.8
   alpha-D-mannose 1-phosphate(2-) ⇌ D-mannopyranose 6-phosphate(2-)  (intracellular)
   Genes: Clocel_0342 or MetaCyc_GIXD_3759_MONOMER

9. D-mannose-6-phosphate aldose-ketose-isomerase, EC 5.3.1.8
   beta-D-fructofuranose 6-phosphate(2-) ⇌ D-mannopyranose 6-phosphate(2-)  (intracellular)
   Genes: Clocel_3194 or MetaCyc_GIXD_3281_MONOMER

10. UTP:N-acetyl-alpha-D-glucosamine-1-phosphate uridylyltransferase, EC 2.7.7.23
   H(+) + diphosphate(3-) + UDP-N-acetyl-alpha-D-glucosamine(2-) ⇌ H(+) + UTP (3-) + N-acetyl-alpha-D-glucosamine 1-phosphate(2-)  (intracellular)
   Genes: Clocel_3808 or MetaCyc_GIXD_3913_MONOMER

11. Acetyl-CoA:D-glucosamine-1-phosphate N-acetyltransferase, EC 2.3.1.157
   H(+) + CoA + N-acetyl-alpha-D-glucosamine 1-phosphate(2-) ⇌ acetyl-CoA(4-) + alpha-D-glucosamine 1-phosphate(1-)  (intracellular)
   Genes: Clocel_3808 or MetaCyc_GIXD_3913_MONOMER

12. acetyl-CoA:D-glucosamine-6-phosphate N-acetyltransferase, EC 2.3.1.4
   H(+) + CoA + N-acetyl-D-glucosamine 6-phosphate ⇌ acetyl-CoA(4-) + 2-ammonio-2-deoxy-D-glucopyranose 6-phosphate(1-)  (intracellular)
   Genes: Clocel_2944

13. L-glutamine:D-fructose-6-phosphate isomerase (deaminating), EC 2.6.1.16
   L-glutamine zwitterion + beta-D-fructofuranose 6-phosphate(2-) ⇌ 2-ammonio-2-deoxy-D-glucopyranose 6-phosphate(1-) + L-glutamate  (intracellular)
   Genes: Clocel_2403 or Clocel_2732 or MetaCyc_GIXD_2469_MONOMER or MetaCyc_GIXD_3756_MONOMER

14. N-Acetyl-D-glucosamine-6-phosphate amidohydrolase, EC 3.5.1.25
   H2O + N-acetyl-D-glucosamine 6-phosphate ⇌ acetate + 2-ammonio-2-deoxy-D-glucopyranose 6-phosphate(1-)  (intracellular)
   Genes: Clocel_2944 or MetaCyc_GIXD_3026_MONOMER

15. D-Glucosamine 1-phosphate 1,6-phosphomutase, EC 5.4.2.10, 5.4.2.2
   alpha-D-glucosamine 1-phosphate(1-) ⇌ 2-ammonio-2-deoxy-D-glucopyranose 6-phosphate(1-)  (intracellular)
   Genes: Clocel_3672 or MetaCyc_GIXD_3759_MONOMER

16. D-glucosamine-6-phosphate aminohydrolase (ketol isomerizing), EC 3.5.99.6
   H2O + 2-ammonio-2-deoxy-D-glucopyranose 6-phosphate(1-) ⇌ NH4(+) + beta-D-fructofuranose 6-phosphate(2-)  (intracellular)
   Genes: Clocel_2732 or Clocel_2403

17. alpha-D-Glucose 6-phosphate ketol-isomerase, EC 5.3.1.9
   beta-D-fructofuranose 6-phosphate(2-) ⇌ alpha-D-glucose 6-phosphate(2-)  (intracellular)
   Genes: Clocel_1364 or MetaCyc_GIXD_1402_MONOMER

18. ATP:alpha-D-glucose 6-phosphotransferase, EC 2.7.1.1, 2.7.1.2
   H(+) + alpha-D-glucose 6-phosphate(2-) + ADP ⇌ ATP + alpha-D-glucose  (intracellular)
   Genes: Clocel_3765

19. Polyphosphate:D-glucose 6-phosphotransferase, EC 2.7.1.63
   an oligophosphate + alpha-D-glucose ⇌ an oligophosphate + alpha-D-glucose 6-phosphate(2-)  (intracellular)
   Genes: Clocel_3765

20. ATP:D-fructose 6-phosphotransferase, EC 2.7.1.1, 2.7.1.4
   H(+) + ADP + beta-D-fructofuranose 6-phosphate(2-) ⇌ beta-D-fructofuranose + ATP  (intracellular)
   Genes: Clocel_4290 or MetaCyc_GIXD_4396_MONOMER

21. Protein-N(pai)-phosphohistidine:sugar N(pai)-phosphotransferase, EC 2.7.1.69
   2 H(+) + 2-ammonio-2-deoxy-D-glucopyranose 6-phosphate(1-) + Protein histidine ⇌ 2-ammonio-2-deoxy-D-glucopyranose + Protein N(pi)-phospho-L-histidine  (intracellular)
   Genes: Clocel_2779

22. UTP:alpha-D-galactose-1-phosphate uridylyltransferase, EC 2.7.7.10
   H(+) + diphosphate(3-) + UDP-alpha-D-galactose ⇌ H(+) + UTP (3-) + alpha-D-galactose 1-phosphate(2-)  (intracellular)
   Genes: Clocel_4088 or MetaCyc_GIXD_732_MONOMER

23. ATP:D-galactose 1-phosphotransferase, EC 2.7.1.6
   H(+) + alpha-D-galactose 1-phosphate(2-) + ADP ⇌ ATP + D-galactopyranose  (intracellular)
   Genes: Clocel_4090

24. CTP:N-acetylneuraminate cytidylyltransferase, EC 2.7.7.43
   H(+) + diphosphate(3-) + CMP-N-acetyl-beta-neuraminate ⇌ N-acetylneuraminate + CTP(3-)  (intracellular)
   Genes: Clocel_2195

25. phosphoenolpyruvate:N-acetyl-D-mannosamine C-(1-carboxyvinyl)transferase (phosphate-hydrolysing, 2-carboxy-2-oxoethyl-forming), EC 2.5.1.56, 4.1.3.19
   H2O + N-acetyl-alpha-D-mannosamine + phosphoenolpyruvate ⇌ N-acetylneuraminate + phosphate  (intracellular)
   Genes: Clocel_2387

26. CTP:N-glycoloylneuraminate cytidylyltransferase, EC 2.7.7.43
   H(+) + diphosphate(3-) + CMP-N-glycoloyl-beta-neuraminate(2-) ⇌ N-glycoloylneuraminate + CTP(3-)  (intracellular)
   Genes: Clocel_2195

27. UDP-N-acetyl-D-glucosamine 2-epimerase, EC 3.2.1.-, 3.2.1.183, 5.1.3.14
   H2O + UDP-N-acetyl-alpha-D-glucosamine(2-) ⇌ H(+) + UDP + N-acetyl-alpha-D-mannosamine  (intracellular)
   Genes: Clocel_3059 or MetaCyc_GIXD_2451_MONOMER

28. UDP-N-acetyl-D-glucosamine 2-epimerase, EC 5.1.3.14
   UDP-N-acetyl-alpha-D-glucosamine(2-) ⇌ UDP-N-acetyl-alpha-D-mannosamine  (intracellular)
   Genes: Clocel_3059 or MetaCyc_GIXD_2451_MONOMER or MetaCyc_GIXD_3146_MONOMER or MetaCyc_GIXD_3224_MONOMER

29. Phosphoenolpyruvate:UDP-N-acetyl-D-glucosamine 1-carboxyvinyl-transferase, EC 2.5.1.7
   UDP-N-acetyl-alpha-D-glucosamine(2-) + phosphoenolpyruvate ⇌ UDP-N-acetyl-3-O-(1-carboxylatovinyl)-alpha-D-glucosamine + phosphate  (intracellular)
   Genes: Clocel_3046 or Clocel_4337 or MetaCyc_GIXD_3133_MONOMER or MetaCyc_GIXD_4443_MONOMER

30. UDP-N-acetylmuramate:NADP+ oxidoreductase, EC 1.1.1.158
   H(+) + NADH(2-) + UDP-N-acetyl-3-O-(1-carboxylatovinyl)-alpha-D-glucosamine ⇌ UDP-N-acetyl-alpha-D-muramate + NAD(+)  (intracellular)
   Genes: Clocel_0374

31. UDP-N-acetyl-D-glucosamine:NAD+ 6-oxidoreductase, EC 1.1.1.136
   H2O + UDP-N-acetyl-alpha-D-glucosamine(2-) + 2 NAD(+) ⇌ 3 H(+) + 2 NADH(2-) + UDP-N-2-acetamido-2-deoxy-alpha-D-glucuronate  (intracellular)
   Genes: Clocel_3139

32. UDP-N-acetylmuramate:NADP+ oxidoreductase, EC 1.1.1.158
   H(+) + UDP-N-acetyl-3-O-(1-carboxylatovinyl)-alpha-D-glucosamine + NADPH ⇌ NADP(+) + UDP-N-acetyl-alpha-D-muramate  (intracellular)
   Genes: Clocel_0374 or MetaCyc_GIXD_411_MONOMER

33. 2,3-diacetamido-2,3-dideoxy-alpha-D-glucuronate 2-epimerase, EC 5.1.3.23
   UDP-2,3-diacetamido-2,3-dideoxy-alpha-D-glucuronate ⇌ UDP-2,3-diacetamido-2,3-dideoxy-alpha-D-mannuronate  (intracellular)
   Genes: Clocel_3137

34. phosphoenolpyruvate:N-acetyl-D-mannosamine-6-phosphate C-(1-carboxyvinyl)transferase (phosphate-hydrolysing, 2-carboxy-2-oxoethyl-forming), EC 2.5.1.56, 2.5.1.57
   N-acetyl-D-mannosamine-6-phosphate + H2O + phosphoenolpyruvate ⇌ N-acetylneuraminate-9-phosphate + phosphate  (intracellular)
   Genes: Clocel_2387

35. D-xylose xylohydrolase, EC 3.2.1.37
   H2O + 1,4-beta-D-Xylan ⇌ D-xylose + 1,4-beta-D-Xylan  (intracellular)
   Genes: Clocel_2595 or Clocel_3657

36. alpha-L-arabinan arabinofuranohydrolase, EC 3.2.1.55
   H2O + Arabinan ⇌ L-arabinopyranose + Arabinan  (intracellular)
   Genes: Clocel_2020 or Clocel_3657